One subsystem of AGORA2 Helicobacter pylori NQ1707, a genome-scale metabolic model of Helicobacter pylori NQ1707, version 2.01: 8 reactions and 8 genes.
Reactions are grouped by the subsystem they have in other AGORA2 strains.

1. Ferrochelatase, Cytosol
   Fe2+ + Protoporphyrin → 2 H+ + Protoheme  (cytoplasm)
   Genes: HPNQ1707_RS07575

2. glutamate-1-semialdehyde aminotransferase, EC 5.4.3.8
   L-Glutamate 1-semialdehyde ⇌ 5-Amino-4-oxopentanoate  (cytoplasm)
   Genes: HPNQ1707_RS03045

3. Porphobilinogen Synthase, EC 4.2.1.24
   2 5-Amino-4-oxopentanoate → 2 H2O + H+ + Porphobilinogen  (cytoplasm)
   Genes: HPNQ1707_RS04945

4. Hydroxymethylbilane Synthase, EC 2.5.1.61, 4.3.1.8
   H2O + 4 Porphobilinogen → Hydroxymethylbilane + 4 Ammonium  (cytoplasm)
   Genes: HPNQ1707_RS03395

5. Uroporphyrinogen-Iii Synthase, EC 4.2.1.75
   Hydroxymethylbilane → H2O + Uroporphyrinogen III  (cytoplasm)
   Genes: HPNQ1707_RS06945 or WP_001209512.1

6. Uroporphyrinogen Decarboxylase (Uroporphyrinogen Iii), EC 4.1.1.37
   4 H+ + Uroporphyrinogen III → 4 CO2 + Coproporphyrinogen III  (cytoplasm)
   Genes: HPNQ1707_RS03935

7. Coproporphyrinogen Oxidase (O2 Required), EC 1.3.3.3
   Coproporphyrinogen III + 2 H+ + O2 → 2 CO2 + 2 H2O + Protoporphyrinogen IX  (cytoplasm)
   Genes: HPNQ1707_RS06955

8. uroporphyrinogen decarboxylase (uroporphyrinogen I), EC 4.1.1.37
   UroporphyrinogenI + 4 H+ → 4 CO2 + Coproporphyrinogen I  (cytoplasm)
   Genes: HPNQ1707_RS03935

Genes: HPNQ1707_RS06955, HPNQ1707_RS07575, HPNQ1707_RS03045, HPNQ1707_RS03395, HPNQ1707_RS04945, HPNQ1707_RS06945, WP_001209512.1, HPNQ1707_RS03935

Subsystem: Heme synthesis